Transport, Inner Membrane in Rickettsia typhi str. Wilmington
Subsystem of KBase model GCF_000008045.1, a genome-scale metabolic model of Rickettsia typhi str. Wilmington. It holds 4 reactions and 2 genes.
The model file names no subsystems; reactions are grouped by the subsystem or pathway that their identifiers have in BiGG, VMH, KEGG or MetaCyc, so a group may be only a fragment of its pathway.

1. Na+/glutamate symport (rxn05298_c0)
   L-Glutamate [extracellular space] + Na+ [extracellular space] <=> L-Glutamate [cytosol] + Na+ [cytosol]
   Genes: RT_RS00835

2. ATP phosphohydrolase (polar-amino-acid-importing) (rxn05155_c0), EC 3.6.3.21, 7.4.2.1
   H2O [cytosol] + ATP [cytosol] + L-Glutamine [extracellular space] => ADP [cytosol] + Phosphate [cytosol] + L-Glutamine [cytosol] + H+ [cytosol]
   Genes: RT_RS04220

3. manganese transport in via proton symport (rxn05618_c0), EC 2.A.55.-.-
   Mn2+ [extracellular space] + H+ [extracellular space] => Mn2+ [cytosol] + H+ [cytosol]

4. D-glucose transport via PEP:Pyr PTS (rxn05226_c0)
   D-Glucose [extracellular space] + Phosphoenolpyruvate [cytosol] => Pyruvate [cytosol] + D-glucose-6-phosphate [cytosol]